Pathway: Nucleotide excision repair - Staphylococcus aureus subsp. aureus SA957 (CA-MRSA)
KEGG pathway sauu03420
Organism: Staphylococcus aureus subsp. aureus SA957 (CA-MRSA) (Prokaryotes > Bacteria > Bacilli > Staphylococcus)
Genes are placed on KEGG's reference pathway by orthology. The organism may not use every step.
Class: Genetic Information Processing > Replication and repair

Genes
SA957_0457: putative transcription-repair coupling factor [K03723; EC 5.6.2.4]
uvrA (SA957_0713): excinuclease ABC subunit A [K03701]
uvrB (SA957_0712): excinuclease ABC subunit B [K03702]
uvrC (SA957_1032): putative excinuclease ABC subunit C [K03703]
SA957_0060: ATP-dependent DNA helicase UvrD/PcrA, clostridial-like protein 2 [K03657; EC 5.6.2.4]
pcrA (SA957_1830): ATP-dependent DNA helicase [K03657; EC 5.6.2.4]
polA (SA957_1634): DNA polymerase I [K02335; EC 2.7.7.7]
lig (SA957_1829): DNA ligase [K01972; EC 6.5.1.2]
